One subsystem of AGORA 1.03 Bifidobacterium bifidum BGN4, a genome-scale metabolic model of Bifidobacterium bifidum BGN4: 21 reactions and 11 genes.

reaction | equation | compartment | EC | gene rule | PMID
dihydroxy-acid dehydratase (2,3-dihydroxy-3-methylbutanoate) | (R)-2,3-Dihydroxy-3-methylbutanoate → 3-methyl-2-oxobutanoate + H2O | cytosol | 4.2.1.9 | 484020.6.peg.618 | -
3-methyl-2-oxobutanoate synthase | 3-Carboxy-3-hydroxy-4-methylpentanoate + CoA + H+ ⇌ 3-methyl-2-oxobutanoate + Acetyl-CoA + H2O | cytosol | - | 484020.6.peg.1768 | -
2-oxoisovalerate dehydrogenase (acylating; 3-methyl-2-oxobutanoate) | 3-methyl-2-oxobutanoate + CoA + NAD+ → CO2 + isobutyryl-CoA(4-) + NADH | cytosol | 1.2.1.25 | - | -
Valine Transaminase | 2-Oxoglutarate + L-valine ⇌ 3-methyl-2-oxobutanoate + L-glutamate(1-) | cytosol | 2.6.1.42, 2.6.1.6 | 484020.6.peg.848 | -
Isoleucine Transaminase | 2-Oxoglutarate + L-isoleucine ⇌ 3-methyl-2-oxopentanoate + L-glutamate(1-) | cytosol | 2.6.1.42 | 484020.6.peg.848 | -
2-oxoisovalerate dehydrogenase (acylating; 3-methyl-2-oxopentanoate) | 3-methyl-2-oxopentanoate + CoA + NAD+ → 2-methylbutanoyl-CoA(4-) + CO2 + NADH | cytosol | 1.2.1, 1.2.1.25 | - | -
Leucine Transaminase | 2-Oxoglutarate + L-leucine ⇌ 4-methyl-2-oxopentanoate + L-glutamate(1-) | cytosol | 2.6.1.42, 2.6.1.6, 2.6.1.67 | 484020.3.peg.825 | -
2-oxoisovalerate dehydrogenase (acylating; 4-methyl-2-oxopentaoate) | 4-methyl-2-oxopentanoate + CoA + NAD+ ⇌ CO2 + Isovaleryl-CoA + NADH | cytosol | 1.2.1, 1.2.1.25 | - | -
3-isopropylmalate dehydrogenase (EC 1.1.1.85) | 3-Carboxy-2-hydroxy-4-methylpentanoate + NAD+ ⇌ 3-Carboxy-4-methyl-2-oxopentanoate + H+ + NADH | cytosol | - | 484020.6.peg.382 | -
3-isopropylmalate dehydratase | 3-Carboxy-2-hydroxy-4-methylpentanoate ⇌ 2-Isopropylmaleate + H2O | cytosol | 4.2.1.33 | 484020.6.peg.199 and 484020.6.peg.200 | -
2-isopropylmalate hydratase | 2-Isopropylmaleate + H2O ⇌ 3-Carboxy-3-hydroxy-4-methylpentanoate | cytosol | 4.2.1.33 | 484020.6.peg.199 and 484020.6.peg.200 | -
ketol-acid reductoisomerase (2,3-dihydroxy-3-methylbutanoate) | (R)-2,3-Dihydroxy-3-methylbutanoate + NADP+ ⇌ (S)-2-Acetolactate + H+ + NADPH | cytosol | 1.1.1.383, 1.1.1.86 | 484020.6.peg.145 or 484020.6.peg.147 | -
2-Acetolactate pyruvate-lyase (carboxylating) | (S)-2-Acetolactate + Thiamine diphosphate ⇌ Hydroxy ethyl Thiamin diphosphate + pyruvate | cytosol | 2.2.1.6 | 484020.6.peg.334 and 484020.6.peg.335 | -
(S)-2-Aceto-2-hydroxybutanoate pyruvate-lyase (carboxylating) | 2-Oxobutanoate + Hydroxy ethyl Thiamin diphosphate ⇌ (S)-2-Aceto-2-hydroxybutanoate + Thiamine diphosphate | cytosol | - | 484020.6.peg.334 and 484020.6.peg.335 | -
(S)-2-Aceto-2-hydroxybutanoate isomerase | (S)-2-Aceto-2-hydroxybutanoate ⇌ (R)-3-Hydroxy-3-methyl-2-oxopentanoate | cytosol | - | 484020.6.peg.145 or 484020.6.peg.147 | -
(R)-2,3-Dihydroxy-3-methylpentanoate:NADP+ oxidoreductase | (R)-2,3-Dihydroxy-3-methylpentanoate + NADP+ ⇌ (R)-3-Hydroxy-3-methyl-2-oxopentanoate + H+ + NADPH | cytosol | - | 484020.6.peg.145 or 484020.6.peg.147 | -
ketol-acid reductoisomerase (2-Acetolactate) | (S)-2-Aceto-2-hydroxybutanoate + H+ + NADPH ⇌ (R)-2,3-Dihydroxy-3-methylpentanoate + NADP+ | cytosol | 1.1.1.86 | 484020.6.peg.145 or 484020.6.peg.147 | -
Dihydroxy-acid dehydratase (2,3-dihydroxy-3-methylpentanoate) | (R)-2,3-Dihydroxy-3-methylpentanoate → 3-methyl-2-oxopentanoate + H2O | cytosol | 4.2.1.9 | 484020.6.peg.618 | -
pyruvatethiamin diphosphate acetaldehydetransferase | H+ + pyruvate + Thiamine diphosphate → CO2 + Hydroxy ethyl Thiamin diphosphate | cytosol | - | 484020.6.peg.334 and 484020.6.peg.335 | -
(S)-2-Acetolactate isomerase | (S)-2-Acetolactate ⇌ 2-Oxo-3-hydroxyisovalerate | cytosol | - | 484020.6.peg.145 or 484020.6.peg.147 | -
ketol-acid reductoisomerase (2,3-dihydroxy-3-methylbutanoate) | (R)-2,3-Dihydroxy-3-methylbutanoate + NADP+ ⇌ 2-Oxo-3-hydroxyisovalerate + H+ + NADPH | cytosol | - | 484020.6.peg.145 or 484020.6.peg.147 | -

Genes: 484020.6.peg.145, 484020.6.peg.147, 484020.6.peg.1768, 484020.6.peg.334, 484020.6.peg.335, 484020.6.peg.618, 484020.6.peg.848, 484020.6.peg.382, 484020.6.peg.199, 484020.6.peg.200, 484020.3.peg.825

Subsystem: Valine, leucine, and isoleucine metabolism